# Sulfur relay system - Bacillus thuringiensis YWC2-8
KEGG pathway bthy04122
Organism: Bacillus thuringiensis YWC2-8 (Prokaryotes > Bacteria > Bacilli > Bacillus)
The steps and any description are KEGG's general ones. This genome's genes are matched to them by orthology.
Only part of this genome's gene assignments is listed here.
Class: Genetic Information Processing > Folding, sorting and degradation

Ubiquitin and ubiquitin-like proteins (Ubls) are signalling messengers that control many cellular functions, such as cell proliferation, apoptosis, and DNA repair. It is suggested that Ub-protein modification evolved from prokaryotic sulfurtransfer systems. Molybdenum cofactor (Moco) and thiamin are sulfur-containing cofactors whose biosynthesis includes a key sulfur transfer step that uses unique sulfur carrier proteins, MoaD and ThiS. Ubiquitin, MoaD, and ThiS are all structurally related proteins whose C-termini are activated through adenylation by homologous E1-like enzymes. s2T biosynthesis may share similar chemistry with Moco and thiamin synthesis. In Saccharomyces cerevisiae, Urm1 and Uba4 function as part of a ubl protein conjugation system, though they have sequence homology to bacterial sulfur-transfer enzymes and the ability to function in sulfur transfer.

Interactions and regulation (reference wiring, genes placed by orthology):
Key: -> activation, -| inhibition, => induced expression, =| repressed expression, --- binding, -+- dissociation, ..> indirect effect, -/- lost interaction, ... state change.
AQ980_12140 [moaD] -> AQ980_12135 [MOCS2B]

Genes:
AQ980_26560: thiamine biosynthesis protein ThiS [K03154]
AQ980_12135: molybdopterin (MPT) converting factor, subunit 2 [K03635; EC 2.8.1.12]
AQ980_12140: molybdopterin synthase sulfur carrier subunit [K03636]
